Pathway: Biosynthesis of amino acids - Quillaja saponaria (soapbark tree)
KEGG pathway qsa01230
Organism: Quillaja saponaria (soapbark tree) (Eukaryotes > Plants > Eudicots > Quillaja family)
Genes are placed on KEGG's reference pathway by orthology. The organism may not use every step.
Class: Pathway map

This map presents a modular architecture of the biosynthesis pathways of twenty amino acids, which may be viewed as consisting of the core part and its extensions. The core part is the KEGG module for conversion of three-carbon compounds from glyceraldehyde-3P to pyruvate, together with the pathways around serine and glycine. This KEGG module is the most conserved one in the KEGG MODULE database and is found in almost all the completely sequenced genomes. The extensions are the pathways containing the reaction modules RM001, RM033, RM032, and RM002 for biosynthesis of branched-chain amino acids (left) and basic amino acids (bottom), and the pathways for biosynthesis of histidine and aromatic amino acids (top right). It is interesting to note that the so-called essential amino acids that cannot be synthesized in human and other organisms generally appear in these extensions. Furthermore, the bottom extension of basic amino acids appears to be most divergent containing multiple pathways for lysine biosynthesis and multiple gene sets for arginine biosynthesis.

[Valine/isoleucine biosynthesis, pyruvate => valine / 2-oxobutanoate => isoleucine (module M00019, complete in this genome)]
1. Pyruvate => (S)-2-Acetolactate. (S)-2-Acetolactate + CO2 <=> 2 Pyruvate (R00226, EC 2.2.1.6). Catalysed by acetolactate synthase I/II/III large subunit: O6P43_011826, O6P43_022539, O6P43_030719; acetolactate synthase I/III small subunit: O6P43_000010.
2. (S)-2-Acetolactate <=> 3-Hydroxy-3-methyl-2-oxobutanoic acid (R05071, EC 1.1.1.86). Catalysed by ketol-acid reductoisomerase: O6P43_000814, O6P43_028902.
3. 3-Hydroxy-3-methyl-2-oxobutanoic acid => (R)-2,3-Dihydroxy-3-methylbutanoate. (R)-2,3-Dihydroxy-3-methylbutanoate + NADP+ <=> 3-Hydroxy-3-methyl-2-oxobutanoic acid + NADPH + H+ (R04440, EC 1.1.1.86). Catalysed by ketol-acid reductoisomerase: O6P43_000814, O6P43_028902.
- Alternative to steps 2-3: (S)-2-Acetolactate => (R)-2,3-Dihydroxy-3-methylbutanoate. (R)-2,3-Dihydroxy-3-methylbutanoate + NADP+ <=> (S)-2-Acetolactate + NADPH + H+ (R04439, EC 1.1.1.86). Catalysed by ketol-acid reductoisomerase: O6P43_000814, O6P43_028902.
4. (R)-2,3-Dihydroxy-3-methylbutanoate => 3-Methyl-2-oxobutanoic acid. (R)-2,3-Dihydroxy-3-methylbutanoate <=> 3-Methyl-2-oxobutanoic acid + H2O (R04441, EC 4.2.1.9). Catalysed by dihydroxy-acid dehydratase: O6P43_020255.
5. 3-Methyl-2-oxobutanoic acid <=> L-Valine. L-Valine + 2-Oxoglutarate <=> 3-Methyl-2-oxobutanoic acid + L-Glutamate (R01214, EC 2.6.1.42). Catalysed by branched-chain amino acid aminotransferase: O6P43_012485, O6P43_019059, O6P43_019060, O6P43_024506, O6P43_031714, O6P43_033946.
6. New starting compound: 2-Oxobutanoate => (S)-2-Aceto-2-hydroxybutanoate. Pyruvate + 2-Oxobutanoate <=> (S)-2-Aceto-2-hydroxybutanoate + CO2 (R08648, EC 2.2.1.6). Catalysed by acetolactate synthase I/II/III large subunit: O6P43_011826, O6P43_022539, O6P43_030719; acetolactate synthase I/III small subunit: O6P43_000010.
7. (S)-2-Aceto-2-hydroxybutanoate <=> (R)-3-Hydroxy-3-methyl-2-oxopentanoate (R05069, EC 1.1.1.86). Catalysed by ketol-acid reductoisomerase: O6P43_000814, O6P43_028902.
8. (R)-3-Hydroxy-3-methyl-2-oxopentanoate => (R)-2,3-Dihydroxy-3-methylpentanoate. (R)-2,3-Dihydroxy-3-methylpentanoate + NADP+ <=> (R)-3-Hydroxy-3-methyl-2-oxopentanoate + NADPH + H+ (R05068, EC 1.1.1.86). Catalysed by ketol-acid reductoisomerase: O6P43_000814, O6P43_028902.
9. (R)-2,3-Dihydroxy-3-methylpentanoate => (S)-3-Methyl-2-oxopentanoic acid. (R)-2,3-Dihydroxy-3-methylpentanoate <=> (S)-3-Methyl-2-oxopentanoic acid + H2O (R05070, EC 4.2.1.9). Catalysed by dihydroxy-acid dehydratase: O6P43_020255.
10. (S)-3-Methyl-2-oxopentanoic acid <=> L-Isoleucine. L-Isoleucine + 2-Oxoglutarate <=> (S)-3-Methyl-2-oxopentanoic acid + L-Glutamate (R02199, EC 2.6.1.42). Catalysed by branched-chain amino acid aminotransferase: O6P43_012485, O6P43_019059, O6P43_019060, O6P43_024506, O6P43_031714, O6P43_033946.

[Lysine biosynthesis, DAP aminotransferase pathway, aspartate => lysine (module M00527, complete in this genome)]
1. L-Aspartate => 4-Phospho-L-aspartate. ATP + L-Aspartate <=> ADP + 4-Phospho-L-aspartate (R00480, EC 2.7.2.4). Catalysed by aspartate kinase: O6P43_013396; bifunctional aspartokinase / homoserine dehydrogenase 1: O6P43_025928, O6P43_032486.
2. 4-Phospho-L-aspartate => L-Aspartate 4-semialdehyde. L-Aspartate 4-semialdehyde + Orthophosphate + NADP+ <=> 4-Phospho-L-aspartate + NADPH + H+ (R02291, EC 1.2.1.11). Catalysed by aspartate-semialdehyde dehydrogenase: O6P43_013092.
3. L-Aspartate 4-semialdehyde => (2S,4S)-4-Hydroxy-2,3,4,5-tetrahydrodipicolinate. L-Aspartate 4-semialdehyde + Pyruvate <=> (2S,4S)-4-Hydroxy-2,3,4,5-tetrahydrodipicolinate + H2O (R10147, EC 4.3.3.7). Catalysed by 4-hydroxy-tetrahydrodipicolinate synthase: O6P43_027104.
4. (2S,4S)-4-Hydroxy-2,3,4,5-tetrahydrodipicolinate => 2,3,4,5-Tetrahydrodipicolinate. 2,3,4,5-Tetrahydrodipicolinate + NAD+ + H2O <=> (2S,4S)-4-Hydroxy-2,3,4,5-tetrahydrodipicolinate + NADH + H+ (R04198, EC 1.17.1.8). Catalysed by 4-hydroxy-tetrahydrodipicolinate reductase: O6P43_017729, O6P43_027334. Alternatively: 2,3,4,5-Tetrahydrodipicolinate + NADP+ + H2O <=> (2S,4S)-4-Hydroxy-2,3,4,5-tetrahydrodipicolinate + NADPH + H+ (R04199, EC 1.17.1.8). Catalysed by 4-hydroxy-tetrahydrodipicolinate reductase: O6P43_017729, O6P43_027334.
5. 2,3,4,5-Tetrahydrodipicolinate => LL-2,6-Diaminoheptanedioate. LL-2,6-Diaminoheptanedioate + 2-Oxoglutarate <=> 2,3,4,5-Tetrahydrodipicolinate + L-Glutamate + H2O (R07613, EC 2.6.1.83). Catalysed by LL-diaminopimelate aminotransferase: O6P43_012480, O6P43_015263, O6P43_019686, O6P43_031594.
6. LL-2,6-Diaminoheptanedioate <=> meso-2,6-Diaminoheptanedioate (R02735, EC 5.1.1.7). Catalysed by diaminopimelate epimerase: O6P43_006761, O6P43_010386.
7. meso-2,6-Diaminoheptanedioate => L-Lysine. meso-2,6-Diaminoheptanedioate <=> L-Lysine + CO2 (R00451, EC 4.1.1.20). Catalysed by diaminopimelate decarboxylase: O6P43_001880, O6P43_011575.

[Histidine biosynthesis, PRPP => histidine (module M00026, complete in this genome)]
1. 5-Phospho-alpha-D-ribose 1-diphosphate => 1-(5-Phospho-D-ribosyl)-ATP. 1-(5-Phospho-D-ribosyl)-ATP + Diphosphate <=> ATP + 5-Phospho-alpha-D-ribose 1-diphosphate (R01071, EC 2.4.2.17). Catalysed by ATP phosphoribosyltransferase: O6P43_025887, O6P43_031489.
2. 1-(5-Phospho-D-ribosyl)-ATP => Phosphoribosyl-AMP. 1-(5-Phospho-D-ribosyl)-ATP + H2O <=> Phosphoribosyl-AMP + Diphosphate (R04035, EC 3.6.1.31). Catalysed by phosphoribosyl-AMP cyclohydrolase / phosphoribosyl-ATP pyrophosphohydrolase: O6P43_001373, O6P43_006112.
3. Phosphoribosyl-AMP => 5-(5-Phospho-D-ribosylaminoformimino)-1-(5-phosphoribosyl)-imidazole-4-carboxamide. Phosphoribosyl-AMP + H2O <=> 5-(5-Phospho-D-ribosylaminoformimino)-1-(5-phosphoribosyl)-imidazole-4-carboxamide (R04037, EC 3.5.4.19). Catalysed by phosphoribosyl-AMP cyclohydrolase / phosphoribosyl-ATP pyrophosphohydrolase: O6P43_001373, O6P43_006112.
4. 5-(5-Phospho-D-ribosylaminoformimino)-1-(5-phosphoribosyl)-imidazole-4-carboxamide <=> N-(5'-Phospho-D-1'-ribulosylformimino)-5-amino-1-(5''-phospho-D-ribosyl)-4-imidazolecarboxamide (R04640, EC 5.3.1.16). Catalysed by phosphoribosylformimino-5-aminoimidazole carboxamide ribotide isomerase: O6P43_013114.
5. N-(5'-Phospho-D-1'-ribulosylformimino)-5-amino-1-(5''-phospho-D-ribosyl)-4-imidazolecarboxamide => D-erythro-1-(Imidazol-4-yl)glycerol 3-phosphate. N-(5'-Phospho-D-1'-ribulosylformimino)-5-amino-1-(5''-phospho-D-ribosyl)-4-imidazolecarboxamide + L-Glutamine <=> D-erythro-1-(Imidazol-4-yl)glycerol 3-phosphate + 1-(5'-Phosphoribosyl)-5-amino-4-imidazolecarboxamide + L-Glutamate (R04558, EC 4.3.2.10). Catalysed by imidazole glycerol-phosphate synthase: O6P43_021191.
6. D-erythro-1-(Imidazol-4-yl)glycerol 3-phosphate => 3-(Imidazol-4-yl)-2-oxopropyl phosphate. D-erythro-1-(Imidazol-4-yl)glycerol 3-phosphate <=> 3-(Imidazol-4-yl)-2-oxopropyl phosphate + H2O (R03457, EC 4.2.1.19). Catalysed by imidazoleglycerol-phosphate dehydratase: O6P43_003369, O6P43_021571.
7. 3-(Imidazol-4-yl)-2-oxopropyl phosphate => L-Histidinol phosphate. L-Histidinol phosphate + 2-Oxoglutarate <=> 3-(Imidazol-4-yl)-2-oxopropyl phosphate + L-Glutamate (R03243, EC 2.6.1.9). Catalysed by histidinol-phosphate aminotransferase: O6P43_004094, O6P43_008009.
8. L-Histidinol phosphate => L-Histidinol. L-Histidinol phosphate + H2O <=> L-Histidinol + Orthophosphate (R03013, EC 3.1.3.15). Catalysed by inositol-phosphate phosphatase / L-galactose 1-phosphate phosphatase / histidinol-phosphatase: O6P43_001872, O6P43_011566.
9. L-Histidinol => L-Histidinal. L-Histidinol + NAD+ <=> L-Histidinal + NADH + H+ (R03012, EC 1.1.1.23). Catalysed by histidinol dehydrogenase: O6P43_013095, O6P43_013138.
10. L-Histidinal => L-Histidine. L-Histidinal + H2O + NAD+ <=> L-Histidine + NADH + H+ (R01163, EC 1.1.1.23). Catalysed by histidinol dehydrogenase: O6P43_013095, O6P43_013138.

[Shikimate pathway, phosphoenolpyruvate + erythrose-4P => chorismate (module M00022, complete in this genome)]
1. Phosphoenolpyruvate + D-Erythrose 4-phosphate => 2-Dehydro-3-deoxy-D-arabino-heptonate 7-phosphate. Phosphoenolpyruvate + D-Erythrose 4-phosphate + H2O <=> 2-Dehydro-3-deoxy-D-arabino-heptonate 7-phosphate + Orthophosphate (R01826, EC 2.5.1.54). Catalysed by 3-deoxy-7-phosphoheptulonate synthase: O6P43_015324, O6P43_019624, O6P43_023179, O6P43_030483, O6P43_034026.
2. 2-Dehydro-3-deoxy-D-arabino-heptonate 7-phosphate => 3-Dehydroquinate. 2-Dehydro-3-deoxy-D-arabino-heptonate 7-phosphate <=> 3-Dehydroquinate + Orthophosphate (R03083, EC 4.2.3.4). Catalysed by 3-dehydroquinate synthase: O6P43_024896, O6P43_033586.
3. 3-Dehydroquinate => 3-Dehydroshikimate. 3-Dehydroquinate <=> 3-Dehydroshikimate + H2O (R03084, EC 4.2.1.10). Catalysed by 3-dehydroquinate dehydratase / shikimate dehydrogenase: O6P43_003498, O6P43_007573, O6P43_021684, O6P43_021686.
4. 3-Dehydroshikimate => Shikimate. Shikimate + NADP+ <=> 3-Dehydroshikimate + NADPH + H+ (R02413, EC 1.1.1.25). Catalysed by 3-dehydroquinate dehydratase / shikimate dehydrogenase: O6P43_003498, O6P43_007573, O6P43_021684, O6P43_021686.
5. Shikimate => Shikimate 3-phosphate. ATP + Shikimate <=> ADP + Shikimate 3-phosphate (R02412, EC 2.7.1.71). Catalysed by shikimate kinase: O6P43_023284, O6P43_030408.
6. Shikimate 3-phosphate => 5-O-(1-Carboxyvinyl)-3-phosphoshikimate. Phosphoenolpyruvate + Shikimate 3-phosphate <=> Orthophosphate + 5-O-(1-Carboxyvinyl)-3-phosphoshikimate (R03460, EC 2.5.1.19). Catalysed by 3-phosphoshikimate 1-carboxyvinyltransferase: O6P43_017436, O6P43_027079.
7. 5-O-(1-Carboxyvinyl)-3-phosphoshikimate => Chorismate. 5-O-(1-Carboxyvinyl)-3-phosphoshikimate <=> Chorismate + Orthophosphate (R01714, EC 4.2.3.5). Catalysed by chorismate synthase: O6P43_005046, O6P43_008622.

[Tryptophan biosynthesis, chorismate => tryptophan (module M00023, complete in this genome)]
1. Chorismate => Anthranilate. Chorismate + Ammonia <=> Anthranilate + Pyruvate + H2O (R00985, EC 4.1.3.27). Catalysed by anthranilate synthase component I: O6P43_013877, O6P43_014015; anthranilate synthase component II: O6P43_026053. Alternatively: Chorismate + L-Glutamine <=> Anthranilate + Pyruvate + L-Glutamate (R00986, EC 4.1.3.27). Catalysed by anthranilate synthase component I: O6P43_013877, O6P43_014015; anthranilate synthase component II: O6P43_026053.
2. Anthranilate => N-(5-Phospho-D-ribosyl)anthranilate. N-(5-Phospho-D-ribosyl)anthranilate + Diphosphate <=> Anthranilate + 5-Phospho-alpha-D-ribose 1-diphosphate (R01073, EC 2.4.2.18). Catalysed by anthranilate phosphoribosyltransferase: O6P43_022696.
3. N-(5-Phospho-D-ribosyl)anthranilate <=> 1-(2-Carboxyphenylamino)-1-deoxy-D-ribulose 5-phosphate (R03509, EC 5.3.1.24). Catalysed by phosphoribosylanthranilate isomerase: O6P43_013838, O6P43_013841.
4. 1-(2-Carboxyphenylamino)-1-deoxy-D-ribulose 5-phosphate => Indoleglycerol phosphate. 1-(2-Carboxyphenylamino)-1-deoxy-D-ribulose 5-phosphate <=> Indoleglycerol phosphate + CO2 + H2O (R03508, EC 4.1.1.48). Catalysed by indole-3-glycerol phosphate synthase: O6P43_014454, O6P43_020704.
5. Indoleglycerol phosphate => L-Tryptophan. L-Serine + Indoleglycerol phosphate <=> L-Tryptophan + D-Glyceraldehyde 3-phosphate + H2O (R02722, EC 4.2.1.20). Catalysed by tryptophan synthase alpha chain: O6P43_006959, O6P43_010568; tryptophan synthase beta chain: O6P43_013745, O6P43_021128, O6P43_031219; tryptophan synthase beta chain: O6P43_009242, O6P43_034568.

[Ornithine biosynthesis, glutamate => ornithine (module M00028, complete in this genome)]
1. L-Glutamate => N-Acetyl-L-glutamate. Acetyl-CoA + L-Glutamate <=> CoA + N-Acetyl-L-glutamate (R00259, EC 2.3.1.1). Catalysed by glutamate N-acetyltransferase / amino-acid N-acetyltransferase: O6P43_010397; amino-acid N-acetyltransferase: O6P43_024533, O6P43_024541, O6P43_033917.
2. N-Acetyl-L-glutamate => N-Acetyl-L-glutamate 5-phosphate. ATP + N-Acetyl-L-glutamate <=> ADP + N-Acetyl-L-glutamate 5-phosphate (R02649, EC 2.7.2.8). Catalysed by acetylglutamate kinase: O6P43_019378.
3. N-Acetyl-L-glutamate 5-phosphate => N-Acetyl-L-glutamate 5-semialdehyde. N-Acetyl-L-glutamate 5-semialdehyde + Orthophosphate + NADP+ <=> N-Acetyl-L-glutamate 5-phosphate + NADPH + H+ (R03443, EC 1.2.1.38). Catalysed by N-acetyl-gamma-glutamyl-phosphate reductase: O6P43_006461, O6P43_030998.
4. N-Acetyl-L-glutamate 5-semialdehyde => N-Acetylornithine. N-Acetylornithine + 2-Oxoglutarate <=> N-Acetyl-L-glutamate 5-semialdehyde + L-Glutamate (R02283, EC 2.6.1.11). Catalysed by acetylornithine aminotransferase: O6P43_029344.
5. N-Acetylornithine => L-Ornithine. N-Acetylornithine + H2O <=> Acetate + L-Ornithine (R00669, EC 3.5.1.14, 3.5.1.16). Catalysed by acetylornithine deacetylase: O6P43_024485; aminoacylase: O6P43_019738, O6P43_026181, O6P43_032259, O6P43_032262. Alternatively: N-Acetylornithine + L-Glutamate <=> L-Ornithine + N-Acetyl-L-glutamate (R02282, EC 2.3.1.35). Catalysed by glutamate N-acetyltransferase / amino-acid N-acetyltransferase: O6P43_010397.

[Glycolysis, core module involving three-carbon compounds (module M00002, complete in this genome)]
1. Glycerone phosphate <=> D-Glyceraldehyde 3-phosphate. D-Glyceraldehyde 3-phosphate <=> Glycerone phosphate (R01015, EC 5.3.1.1). Catalysed by triosephosphate isomerase (TIM): O6P43_005670, O6P43_009328, O6P43_011499, O6P43_028228, O6P43_028229.
2. D-Glyceraldehyde 3-phosphate <=> 3-Phospho-D-glyceroyl phosphate. D-Glyceraldehyde 3-phosphate + Orthophosphate + NAD+ <=> 3-Phospho-D-glyceroyl phosphate + NADH + H+ (R01061, EC 1.2.1.12). Catalysed by glyceraldehyde 3-phosphate dehydrogenase (phosphorylating): O6P43_001239, O6P43_004769, O6P43_008845, O6P43_022584, O6P43_023891, O6P43_029389, O6P43_030561, O6P43_030757.
3. 3-Phospho-D-glyceroyl phosphate <=> 3-Phospho-D-glycerate. ATP + 3-Phospho-D-glycerate <=> ADP + 3-Phospho-D-glyceroyl phosphate (R01512, EC 2.7.2.3). Catalysed by phosphoglycerate kinase: O6P43_001233, O6P43_001234, O6P43_010267, O6P43_029384.
4. 3-Phospho-D-glycerate <=> 2-Phospho-D-glycerate. 2-Phospho-D-glycerate <=> 3-Phospho-D-glycerate (R01518, EC 5.4.2.11, 5.4.2.12). Catalysed by 2,3-bisphosphoglycerate-dependent phosphoglycerate mutase: O6P43_015278, O6P43_019674, O6P43_030447; 2,3-bisphosphoglycerate-independent phosphoglycerate mutase: O6P43_001699, O6P43_030203; 2,3-bisphosphoglycerate-dependent phosphoglycerate mutase: O6P43_024700, O6P43_033801.
5. 2-Phospho-D-glycerate <=> Phosphoenolpyruvate. 2-Phospho-D-glycerate <=> Phosphoenolpyruvate + H2O (R00658, EC 4.2.1.11). Catalysed by enolase 1/2/3: O6P43_002281, O6P43_005478, O6P43_005879, O6P43_009514, O6P43_013967, O6P43_022971.
6. Phosphoenolpyruvate => Pyruvate. ATP + Pyruvate <=> ADP + Phosphoenolpyruvate (R00200, EC 2.7.1.40). Catalysed by pyruvate kinase: O6P43_003300, O6P43_003854, O6P43_004230, O6P43_004950, O6P43_005869, O6P43_006149, O6P43_008129, O6P43_009502, O6P43_009832, O6P43_009892, O6P43_015028, O6P43_021506, O6P43_022047, O6P43_024462, O6P43_026206, O6P43_031155, O6P43_033991.

[Threonine biosynthesis, aspartate => homoserine => threonine (module M00018, complete in this genome)]
1. L-Aspartate => 4-Phospho-L-aspartate. Reaction R00480 (O6P43_013396, O6P43_025928, O6P43_032486), as in step 1 of module M00527.
2. 4-Phospho-L-aspartate => L-Aspartate 4-semialdehyde. Reaction R02291 (O6P43_013092), as in step 2 of module M00527.
3. L-Aspartate 4-semialdehyde => L-Homoserine. L-Homoserine + NAD+ <=> L-Aspartate 4-semialdehyde + NADH + H+ (R01773, EC 1.1.1.3). Catalysed by bifunctional aspartokinase / homoserine dehydrogenase 1: O6P43_025928, O6P43_032486. Alternatively: L-Homoserine + NADP+ <=> L-Aspartate 4-semialdehyde + NADPH + H+ (R01775, EC 1.1.1.3). Catalysed by bifunctional aspartokinase / homoserine dehydrogenase 1: O6P43_025928, O6P43_032486.
4. L-Homoserine => O-Phospho-L-homoserine. ATP + L-Homoserine <=> ADP + O-Phospho-L-homoserine (R01771, EC 2.7.1.39). Catalysed by homoserine kinase: O6P43_002198, O6P43_011375.
5. O-Phospho-L-homoserine => L-Threonine. O-Phospho-L-homoserine + H2O <=> L-Threonine + Orthophosphate (R01466, EC 4.2.3.1). Catalysed by threonine synthase: O6P43_002703, O6P43_018348, O6P43_022446, O6P43_027581.

[Pentose phosphate pathway, non-oxidative phase, fructose-6P => ribose-5P (module M00007, complete in this genome)]
1. D-Fructose 6-phosphate + D-Glyceraldehyde 3-phosphate <=> D-Erythrose 4-phosphate + D-Xylulose 5-phosphate (R01067, EC 2.2.1.1). Catalysed by transketolase: O6P43_008681, O6P43_017434, O6P43_027076.
2. D-Erythrose 4-phosphate + D-Fructose 6-phosphate <=> Sedoheptulose 7-phosphate + D-Glyceraldehyde 3-phosphate. Sedoheptulose 7-phosphate + D-Glyceraldehyde 3-phosphate <=> D-Erythrose 4-phosphate + D-Fructose 6-phosphate (R08575, EC 2.2.1.2). Catalysed by transaldolase: O6P43_002530, O6P43_024314.
3. Sedoheptulose 7-phosphate + D-Glyceraldehyde 3-phosphate <=> D-Ribose 5-phosphate + D-Xylulose 5-phosphate (R01641, EC 2.2.1.1). Catalysed by transketolase: O6P43_008681, O6P43_017434, O6P43_027076.
4. D-Xylulose 5-phosphate <=> D-Ribulose 5-phosphate. D-Ribulose 5-phosphate <=> D-Xylulose 5-phosphate (R01529, EC 5.1.3.1). Catalysed by ribulose-phosphate 3-epimerase: O6P43_001975, O6P43_004801, O6P43_008821, O6P43_022868.
5. D-Ribulose 5-phosphate <=> D-Ribose 5-phosphate. D-Ribose 5-phosphate <=> D-Ribulose 5-phosphate (R01056, EC 5.3.1.6). Catalysed by ribose 5-phosphate isomerase A: O6P43_006363, O6P43_007622, O6P43_011198, O6P43_025802, O6P43_032642.

[Citrate cycle, first carbon oxidation, oxaloacetate => 2-oxoglutarate (module M00010, complete in this genome)]
1. Oxaloacetate + Acetyl-CoA => Citrate. Citrate + CoA <=> Acetyl-CoA + H2O + Oxaloacetate (R00351, EC 2.3.3.1). Catalysed by citrate synthase: O6P43_001296, O6P43_013765, O6P43_021110, O6P43_029469.
2. Citrate => Isocitrate. Citrate <=> cis-Aconitate + H2O (R01325, EC 4.2.1.3). Catalysed by aconitate hydratase: O6P43_000577, O6P43_024910, O6P43_028676, O6P43_033567. Then: Isocitrate <=> cis-Aconitate + H2O (R01900, EC 4.2.1.3). Catalysed by aconitate hydratase: O6P43_000577, O6P43_024910, O6P43_028676, O6P43_033567. Alternatively: Citrate <=> Isocitrate (R01324, EC 4.2.1.3). Catalysed by aconitate hydratase: O6P43_000577, O6P43_024910, O6P43_028676, O6P43_033567.
3. Isocitrate => 2-Oxoglutarate. Isocitrate + NADP+ <=> Oxalosuccinate + NADPH + H+ (R01899, EC 1.1.1.42). Catalysed by isocitrate dehydrogenase: O6P43_004647, O6P43_008937, O6P43_014244, O6P43_020542, O6P43_029434. Then: Oxalosuccinate <=> 2-Oxoglutarate + CO2 (R00268, EC 1.1.1.42). Catalysed by isocitrate dehydrogenase: O6P43_004647, O6P43_008937, O6P43_014244, O6P43_020542, O6P43_029434. Alternatively: Isocitrate + NADP+ <=> 2-Oxoglutarate + CO2 + NADPH + H+ (R00267, EC 1.1.1.42). Catalysed by isocitrate dehydrogenase: O6P43_004647, O6P43_008937, O6P43_014244, O6P43_020542, O6P43_029434. Alternatively: Isocitrate + NAD+ <=> 2-Oxoglutarate + CO2 + NADH + H+ (R00709, EC 1.1.1.41). Catalysed by isocitrate dehydrogenase (NAD+): O6P43_002184, O6P43_006655, O6P43_010285, O6P43_011391, O6P43_033532.

[Phenylalanine biosynthesis, chorismate => arogenate => phenylalanine (module M00910, complete in this genome)]
1. Chorismate <=> Prephenate (R01715, EC 5.4.99.5). Catalysed by chorismate mutase: O6P43_004439, O6P43_009119, O6P43_015764, O6P43_019217, O6P43_025516, O6P43_032952.
2. Prephenate => L-Arogenate. Oxaloacetate + L-Arogenate <=> L-Aspartate + Prephenate (R01731, EC 2.6.1.78). Catalysed by bifunctional aspartate aminotransferase and glutamate/aspartate-prephenate aminotransferase: O6P43_023239, O6P43_030440. Alternatively: L-Arogenate + 2-Oxoglutarate <=> Prephenate + L-Glutamate (R07276, EC 2.6.1.79). Catalysed by bifunctional aspartate aminotransferase and glutamate/aspartate-prephenate aminotransferase: O6P43_023239, O6P43_030440.
3. L-Arogenate => L-Phenylalanine. L-Arogenate <=> L-Phenylalanine + H2O + CO2 (R00691, EC 4.2.1.51, 4.2.1.91). Catalysed by arogenate/prephenate dehydratase: O6P43_000285, O6P43_000427, O6P43_011927, O6P43_023589, O6P43_028484, O6P43_031251.

[Serine biosynthesis, glycerate-3P => serine (module M00020, complete in this genome)]
1. 3-Phospho-D-glycerate <=> 3-Phosphonooxypyruvate. 3-Phospho-D-glycerate + NAD+ <=> 3-Phosphonooxypyruvate + NADH + H+ (R01513, EC 1.1.1.95). Catalysed by D-3-phosphoglycerate dehydrogenase / 2-oxoglutarate reductase: O6P43_011766, O6P43_017897, O6P43_018965, O6P43_027982, O6P43_031067.
2. 3-Phosphonooxypyruvate <=> O-Phospho-L-serine. O-Phospho-L-serine + 2-Oxoglutarate <=> 3-Phosphonooxypyruvate + L-Glutamate (R04173, EC 2.6.1.52). Catalysed by phosphoserine aminotransferase: O6P43_024947, O6P43_033529.
3. O-Phospho-L-serine => L-Serine. O-Phospho-L-serine + H2O <=> L-Serine + Orthophosphate (R00582, EC 3.1.3.3). Catalysed by phosphoserine phosphatase: O6P43_022910.

[Proline biosynthesis, glutamate => proline (module M00015, complete in this genome)]
1. L-Glutamate => L-Glutamyl 5-phosphate. ATP + L-Glutamate <=> ADP + L-Glutamyl 5-phosphate (R00239, EC 2.7.2.11). Catalysed by delta-1-pyrroline-5-carboxylate synthetase: O6P43_014371, O6P43_016724, O6P43_020653, O6P43_026470.
2. L-Glutamyl 5-phosphate => L-Glutamate 5-semialdehyde. L-Glutamate 5-semialdehyde + Orthophosphate + NADP+ <=> L-Glutamyl 5-phosphate + NADPH + H+ (R03313, EC 1.2.1.41). Catalysed by delta-1-pyrroline-5-carboxylate synthetase: O6P43_014371, O6P43_016724, O6P43_020653, O6P43_026470.
3. L-Glutamate 5-semialdehyde => (S)-1-Pyrroline-5-carboxylate. L-Glutamate 5-semialdehyde <=> (S)-1-Pyrroline-5-carboxylate + H2O (R03314). Non-enzymatic.
4. (S)-1-Pyrroline-5-carboxylate => L-Proline. L-Proline + NADP+ <=> (S)-1-Pyrroline-5-carboxylate + NADPH + H+ (R01251, EC 1.5.1.2). Catalysed by pyrroline-5-carboxylate reductase: O6P43_006412, O6P43_010084.

[Arginine biosynthesis, ornithine => arginine (module M00844, complete in this genome)]
1. Carbamoyl phosphate + L-Ornithine => L-Citrulline. Carbamoyl phosphate + L-Ornithine <=> Orthophosphate + L-Citrulline (R01398, EC 2.1.3.3). Catalysed by ornithine carbamoyltransferase: O6P43_014985, O6P43_019951.
2. L-Citrulline + L-Aspartate => N-(L-Arginino)succinate. ATP + L-Citrulline + L-Aspartate <=> AMP + Diphosphate + N-(L-Arginino)succinate (R01954, EC 6.3.4.5). Catalysed by argininosuccinate synthase: O6P43_022567, O6P43_030742.
3. N-(L-Arginino)succinate => L-Arginine + Fumarate. N-(L-Arginino)succinate <=> Fumarate + L-Arginine (R01086, EC 4.3.2.1). Catalysed by argininosuccinate lyase: O6P43_015391, O6P43_019563.

[Cysteine biosynthesis, serine => cysteine (module M00021, complete in this genome)]
1. L-Serine => O-Acetyl-L-serine. L-Serine + Acetyl-CoA <=> O-Acetyl-L-serine + CoA (R00586, EC 2.3.1.30). Catalysed by serine O-acetyltransferase: O6P43_003913, O6P43_013579, O6P43_021289, O6P43_024945, O6P43_033531.
2. O-Acetyl-L-serine + Hydrogen sulfide => L-Cysteine. O-Acetyl-L-serine + Hydrogen sulfide <=> L-Cysteine + Acetate (R00897, EC 2.5.1.47). Catalysed by cysteine synthase: O6P43_000022, O6P43_003362, O6P43_007598, O6P43_007599, O6P43_007600, O6P43_007602, O6P43_011177, O6P43_011179, O6P43_013556, O6P43_021568; L-3-cyanoalanine synthase/ cysteine synthase: O6P43_017640, O6P43_027246.

[Methionine biosynthesis, aspartate => homoserine => methionine (module M00017, partly present)]
1. L-Aspartate => 4-Phospho-L-aspartate. Reaction R00480 (O6P43_013396, O6P43_025928, O6P43_032486), as in step 1 of module M00527.
2. 4-Phospho-L-aspartate => L-Aspartate 4-semialdehyde. Reaction R02291 (O6P43_013092), as in step 2 of module M00527.
3. L-Aspartate 4-semialdehyde => L-Homoserine. Reaction R01773 (O6P43_025928, O6P43_032486), as in step 3 of module M00018. Alternatively: Reaction R01775 (O6P43_025928, O6P43_032486), as in step 3 of module M00018.
4. L-Homoserine => O-Succinyl-L-homoserine. Reaction R01777. No gene is listed for this step.
5. O-Succinyl-L-homoserine => L-Cystathionine. O-Succinyl-L-homoserine + L-Cysteine <=> L-Cystathionine + Succinate (R03260, EC 2.5.1.48). Catalysed by cystathionine gamma-synthase: O6P43_004457, O6P43_004461, O6P43_009102.
6. From the product of step 3: L-Homoserine => O-Phospho-L-homoserine. Reaction R01771 (O6P43_002198, O6P43_011375), as in step 4 of module M00018.
7. O-Phospho-L-homoserine => L-Cystathionine. Reaction R13363. No gene is listed for this step.
8. L-Cystathionine => L-Homocysteine. L-Cystathionine + H2O <=> L-Homocysteine + Ammonia + Pyruvate (R01286, EC 4.4.1.13). Catalysed by cysteine-S-conjugate beta-lyase: O6P43_006394, O6P43_034482.
9. L-Homocysteine => L-Methionine. 5-Methyltetrahydropteroyltri-L-glutamate + L-Homocysteine <=> Tetrahydropteroyltri-L-glutamate + L-Methionine (R04405, EC 2.1.1.14). Catalysed by 5-methyltetrahydropteroyltriglutamate--homocysteine methyltransferase: O6P43_006201, O6P43_006203, O6P43_014587, O6P43_020833.

[Phenylalanine biosynthesis, chorismate => phenylpyruvate => phenylalanine (module M00024, partly present)]
1. Chorismate => Prephenate. Reaction R01715 (O6P43_004439, O6P43_009119, O6P43_015764, O6P43_019217, O6P43_025516, O6P43_032952), as in step 1 of module M00910.
2. Prephenate => Phenylpyruvate. Prephenate <=> Phenylpyruvate + H2O + CO2 (R01373, EC 4.2.1.51, 4.2.1.91). Catalysed by arogenate/prephenate dehydratase: O6P43_000285, O6P43_000427, O6P43_011927, O6P43_023589, O6P43_028484, O6P43_031251.
3. Phenylpyruvate => L-Phenylalanine. L-Phenylalanine + 2-Oxoglutarate <=> Phenylpyruvate + L-Glutamate (R00694, EC 2.6.1.1, 2.6.1.9). Catalysed by aspartate aminotransferase, chloroplastic: O6P43_019254; histidinol-phosphate aminotransferase: O6P43_004094, O6P43_008009; aspartate aminotransferase, cytoplasmic: O6P43_015526, O6P43_015527, O6P43_019293; aspartate aminotransferase, mitochondrial: O6P43_000833; bifunctional aspartate aminotransferase and glutamate/aspartate-prephenate aminotransferase: O6P43_023239, O6P43_030440.

[Isoleucine biosynthesis, pyruvate => 2-oxobutanoate (module M00535, partly present)]
1. Pyruvate => (R)-2-Methylmalate. Reaction R07399. No gene is listed for this step.
2. (R)-2-Methylmalate => 2-Methylmaleate. (R)-2-Methylmalate <=> 2-Methylmaleate + H2O (R03896, EC 4.2.1.35). Catalysed by 3-isopropylmalate/(R)-2-methylmalate dehydratase large subunit: O6P43_005917, O6P43_005919; 3-isopropylmalate/(R)-2-methylmalate dehydratase small subunit: O6P43_024361, O6P43_034080.
3. 2-Methylmaleate => D-erythro-3-Methylmalate. 2-Methylmaleate + H2O <=> D-erythro-3-Methylmalate (R03898, EC 4.2.1.35). Catalysed by 3-isopropylmalate/(R)-2-methylmalate dehydratase large subunit: O6P43_005917, O6P43_005919; 3-isopropylmalate/(R)-2-methylmalate dehydratase small subunit: O6P43_024361, O6P43_034080.
4. D-erythro-3-Methylmalate => 2-Oxobutanoate. 2-Oxobutanoate + CO2 + NADH + H+ <=> D-erythro-3-Methylmalate + NAD+ (R00994, EC 1.1.1.85). Catalysed by 3-isopropylmalate dehydrogenase: O6P43_017974, O6P43_027927.

[Further reactions]
- N-Acetyl-L-citrulline => L-Citrulline. N-Acetyl-L-citrulline + H2O <=> Acetate + L-Citrulline (R09107, EC 3.5.1.16). Catalysed by acetylornithine deacetylase: O6P43_024485.
- L-Threonine => 2-Oxobutanoate. L-Threonine <=> 2-Oxobutanoate + Ammonia (R00996, EC 4.3.1.19). Catalysed by threonine dehydratase: O6P43_000410, O6P43_000411, O6P43_005855, O6P43_009491.
- L-Methionine => S-Adenosyl-L-methionine. Orthophosphate + Diphosphate + S-Adenosyl-L-methionine <=> ATP + L-Methionine + H2O (R00177, EC 2.5.1.6). Catalysed by S-adenosylmethionine synthetase: O6P43_003736, O6P43_006624, O6P43_007313, O6P43_010252, O6P43_010912, O6P43_021927.
- L-Arginine => L-Ornithine + Urea. L-Arginine + H2O <=> L-Ornithine + Urea (R00551, EC 3.5.3.1). Catalysed by arginase: O6P43_017427, O6P43_027072.
- D-Fructose 6-phosphate <=> D-Fructose 1,6-bisphosphate. ATP + D-Fructose 6-phosphate <=> ADP + D-Fructose 1,6-bisphosphate (R00756, EC 2.7.1.11). Catalysed by 6-phosphofructokinase 1: O6P43_003938, O6P43_004848, O6P43_007840, O6P43_012068, O6P43_018228, O6P43_019501, O6P43_027697, O6P43_033225.
- D-Fructose 1,6-bisphosphate <=> D-Glyceraldehyde 3-phosphate. D-Fructose 1,6-bisphosphate <=> Glycerone phosphate + D-Glyceraldehyde 3-phosphate (R01068, EC 4.1.2.13). Catalysed by fructose-bisphosphate aldolase, class I: O6P43_000432, O6P43_002040, O6P43_005890, O6P43_009524, O6P43_009525, O6P43_011539, O6P43_013498, O6P43_021351, O6P43_025814, O6P43_032675.
- 3-(4-Hydroxyphenyl)pyruvate => L-Tyrosine. L-Tyrosine + 2-Oxoglutarate <=> 3-(4-Hydroxyphenyl)pyruvate + L-Glutamate (R00734, EC 2.6.1.1, 2.6.1.9). Catalysed by aspartate aminotransferase, chloroplastic: O6P43_019254; histidinol-phosphate aminotransferase: O6P43_004094, O6P43_008009; aspartate aminotransferase, cytoplasmic: O6P43_015526, O6P43_015527, O6P43_019293; aspartate aminotransferase, mitochondrial: O6P43_000833; bifunctional aspartate aminotransferase and glutamate/aspartate-prephenate aminotransferase: O6P43_023239, O6P43_030440.
- L-Arogenate => L-Tyrosine. L-Arogenate + NADP+ <=> L-Tyrosine + CO2 + NADPH + H+ (R00733, EC 1.3.1.78). Catalysed by arogenate dehydrogenase (NADP+), plant: O6P43_006455, O6P43_009124, O6P43_020140, O6P43_027905.
- D-Ribose 5-phosphate => 5-Phospho-alpha-D-ribose 1-diphosphate. ATP + D-Ribose 5-phosphate <=> AMP + 5-Phospho-alpha-D-ribose 1-diphosphate (R01049, EC 2.7.6.1). Catalysed by ribose-phosphate pyrophosphokinase: O6P43_024460, O6P43_026846, O6P43_033993.
- 3-Methyl-2-oxobutanoic acid => alpha-Isopropylmalate. alpha-Isopropylmalate + CoA <=> Acetyl-CoA + 3-Methyl-2-oxobutanoic acid + H2O (R01213, EC 2.3.3.13). Catalysed by 2-isopropylmalate synthase: O6P43_002505, O6P43_023688, O6P43_026750, O6P43_026751.
- alpha-Isopropylmalate => (2R,3S)-3-Isopropylmalate. (2R,3S)-3-Isopropylmalate <=> alpha-Isopropylmalate (R10170, EC 4.2.1.33). Catalysed by 3-isopropylmalate/(R)-2-methylmalate dehydratase large subunit: O6P43_005917, O6P43_005919; 3-isopropylmalate/(R)-2-methylmalate dehydratase small subunit: O6P43_024361, O6P43_034080.
- (2R,3S)-3-Isopropylmalate => 4-Methyl-2-oxopentanoate. (2R,3S)-3-Isopropylmalate + NAD+ <=> 4-Methyl-2-oxopentanoate + CO2 + NADH + H+ (R10052, EC 1.1.1.85). Catalysed by 3-isopropylmalate dehydrogenase: O6P43_017974, O6P43_027927.
- L-Aspartate <=> Oxaloacetate. L-Aspartate + 2-Oxoglutarate <=> Oxaloacetate + L-Glutamate (R00355, EC 2.6.1.1). Catalysed by aspartate aminotransferase, chloroplastic: O6P43_019254; aspartate aminotransferase, cytoplasmic: O6P43_015526, O6P43_015527, O6P43_019293; aspartate aminotransferase, mitochondrial: O6P43_000833.
- L-Aspartate => L-Asparagine. ATP + L-Aspartate + L-Glutamine + H2O <=> AMP + Diphosphate + L-Asparagine + L-Glutamate (R00578, EC 6.3.5.4). Catalysed by asparagine synthase (glutamine-hydrolysing): O6P43_014066, O6P43_020361, O6P43_023205.
- L-Glutamate => L-Glutamine. ATP + L-Glutamate + Ammonia <=> ADP + Orthophosphate + L-Glutamine (R00253, EC 6.3.1.2). Catalysed by glutamine synthetase: O6P43_003455, O6P43_005220, O6P43_008463, O6P43_014276, O6P43_020570, O6P43_021647, O6P43_032321.
- L-Threonine <=> Glycine. L-Threonine <=> Glycine + Acetaldehyde (R00751, EC 4.1.2.48). Catalysed by threonine aldolase: O6P43_007683, O6P43_011260.
- Glycine <=> L-Serine. 5,10-Methylenetetrahydrofolate + Glycine + H2O <=> Tetrahydrofolate + L-Serine (R00945, EC 2.1.2.1). Catalysed by glycine hydroxymethyltransferase: O6P43_002603, O6P43_012213, O6P43_015248, O6P43_015923, O6P43_019079, O6P43_019537, O6P43_019698, O6P43_023578, O6P43_023579, O6P43_025184, O6P43_031509, O6P43_033297, O6P43_034395.
- L-Serine => Pyruvate. L-Serine <=> Pyruvate + Ammonia (R00220, EC 4.3.1.19). Catalysed by threonine dehydratase: O6P43_000410, O6P43_000411, O6P43_005855, O6P43_009491.
- 2-Oxoglutarate <=> L-Glutamate. L-Alanine + 2-Oxoglutarate <=> Pyruvate + L-Glutamate (R00258, EC 2.6.1.2). Catalysed by alanine transaminase: O6P43_018473, O6P43_027480; glutamate--glyoxylate aminotransferase: O6P43_025253, O6P43_033206.
- (S)-1-Pyrroline-5-carboxylate => L-Proline. L-Proline + NAD+ <=> (S)-1-Pyrroline-5-carboxylate + NADH + H+ (R01248, EC 1.5.1.2). Catalysed by pyrroline-5-carboxylate reductase: O6P43_006412, O6P43_010084.
- O-Phospho-L-serine => L-Cysteine. O-Phospho-L-serine + Hydrogen sulfide <=> L-Cysteine + Orthophosphate (R07274, EC 2.5.1.47). Catalysed by cysteine synthase: O6P43_000022, O6P43_003362, O6P43_007598, O6P43_007599, O6P43_007600, O6P43_007602, O6P43_011177, O6P43_011179, O6P43_013556, O6P43_021568.
- O-Acetyl-L-serine => S-Sulfo-L-cysteine. O-Acetyl-L-serine + Thiosulfate <=> S-Sulfo-L-cysteine + Acetate (R03132, EC 2.5.1.144). Catalysed by S-sulfo-L-cysteine synthase (O-acetyl-L-serine-dependent): O6P43_009935.
- L-Histidinol => L-Histidine. L-Histidinol + 2 NAD+ + H2O <=> L-Histidine + 2 NADH + 2 H+ (R01158, EC 1.1.1.23). Catalysed by histidinol dehydrogenase: O6P43_013095, O6P43_013138.
- L-Leucine <=> 4-Methyl-2-oxopentanoate. L-Leucine + 2-Oxoglutarate <=> 4-Methyl-2-oxopentanoate + L-Glutamate (R01090, EC 2.6.1.42). Catalysed by branched-chain amino acid aminotransferase: O6P43_012485, O6P43_019059, O6P43_019060, O6P43_024506, O6P43_031714, O6P43_033946.

[Other genes on the map]
- O6P43_015015: Glutamate synthase 1 [NADH], chloroplastic [K00264; EC 1.4.1.14]
- O6P43_019921: Glutamate synthase 1 [NADH], chloroplastic [K00264; EC 1.4.1.14]

[Modules complete in this genome]
- Lysine biosynthesis, DAP aminotransferase pathway, aspartate => lysine (M00527)
- Valine/isoleucine biosynthesis, pyruvate => valine / 2-oxobutanoate => isoleucine (M00019)
- Serine biosynthesis, glycerate-3P => serine (M00020)
- Cysteine biosynthesis, serine => cysteine (M00021)
- Shikimate pathway, phosphoenolpyruvate + erythrose-4P => chorismate (M00022)
- Tryptophan biosynthesis, chorismate => tryptophan (M00023)
- Histidine biosynthesis, PRPP => histidine (M00026)
- Ornithine biosynthesis, glutamate => ornithine (M00028)
- Tyrosine biosynthesis, chorismate => arogenate => tyrosine (M00040)
- Citrate cycle, first carbon oxidation, oxaloacetate => 2-oxoglutarate (M00010)
- Glycolysis, core module involving three-carbon compounds (M00002)
- PRPP biosynthesis, ribose-5P => PRPP (M00005)
- Pentose phosphate pathway, non-oxidative phase, fructose-6P => ribose-5P (M00007)
- Proline biosynthesis, glutamate => proline (M00015)
- Threonine biosynthesis, aspartate => homoserine => threonine (M00018)
- Isoleucine biosynthesis, threonine => 2-oxobutanoate => isoleucine (M00570)
- Leucine biosynthesis, 2-oxoisovalerate => 2-oxoisocaproate (M00432)
- Arginine biosynthesis, ornithine => arginine (M00844)
- Phenylalanine biosynthesis, chorismate => arogenate => phenylalanine (M00910)
